# Lysosome - Flavobacterium sp. CLA17
KEGG pathway flav04142
Organism: Flavobacterium sp. CLA17 (Prokaryotes > Bacteria > Bacteroidota > Flavobacterium)
Genes are placed on KEGG's reference pathway by orthology. The organism may not use every step.
Only part of this genome's gene assignments is listed here.
Class: Cellular Processes > Transport and catabolism

Genes:
* HAV12_007715: beta galactosidase jelly roll domain-containing protein [K01195; EC 3.2.1.31]
* HAV12_009380: beta-glucuronidase [K01195; EC 3.2.1.31]
* HAV12_021145: glycoside hydrolase family 30 protein [K01201; EC 3.2.1.45]
* HAV12_006780: alpha-L-fucosidase [K01206; EC 3.2.1.51]
